A KEGG organism pathway
Organism: Methylobacterium sp. 4-46 (Prokaryotes > Bacteria > Alphaproteobacteria > Methylobacterium) (part 3 of 9)
The steps and any description are KEGG's general ones. This genome's genes are matched to them by orthology.

[Reaction sequence 22]
6) Hydroxyspirilloxanthin <=> Spirilloxanthin. Hydroxyspirilloxanthin + S-Adenosyl-L-methionine <=> Spirilloxanthin + S-Adenosyl-L-homocysteine (R07524, EC 2.1.1.210). Catalysed by demethylspheroidene O-methyltransferase: M446_3695.

[Reaction sequence 23]
1) IMP <=> Xanthosine 5'-phosphate. IMP + NAD+ + H2O <=> Xanthosine 5'-phosphate + NADH + H+ (R01130, EC 1.1.1.205). Catalysed by IMP dehydrogenase: M446_0968.
2) Xanthosine 5'-phosphate <=> GMP. ATP + Xanthosine 5'-phosphate + Ammonia <=> AMP + Diphosphate + GMP (R01230, EC 6.3.5.2). Catalysed by GMP synthase (glutamine-hydrolysing): M446_0964, M446_1012, M446_1855, M446_4275, M446_6777. Alternatively: ATP + Xanthosine 5'-phosphate + L-Glutamine + H2O <=> AMP + Diphosphate + GMP + L-Glutamate (R01231, EC 6.3.5.2). Catalysed by GMP synthase (glutamine-hydrolysing): M446_0964, M446_1012, M446_1855, M446_4275, M446_6777.
3) GMP <=> GDP. ATP + GMP <=> ADP + GDP (R00332, EC 2.7.4.8). Catalysed by guanylate kinase: M446_3193.
4) GDP <=> GTP. ATP + GDP <=> ADP + GTP (R00330, EC 2.7.4.6). Catalysed by nucleoside-diphosphate kinase: M446_4361.

[Reaction sequence 24]
1) UMP <=> UDP. ATP + UMP <=> ADP + UDP (R00158, EC 2.7.4.22). Catalysed by uridylate kinase: M446_0631.
2) UDP <=> UTP. ATP + UDP <=> ADP + UTP (R00156, EC 2.7.4.6). Catalysed by nucleoside-diphosphate kinase: M446_4361.
3) UTP <=> CTP. ATP + UTP + Ammonia <=> ADP + Orthophosphate + CTP (R00571, EC 6.3.4.2). Catalysed by CTP synthase: M446_5402. Alternatively: ATP + UTP + L-Glutamine + H2O <=> ADP + Orthophosphate + CTP + L-Glutamate (R00573, EC 6.3.4.2). Catalysed by CTP synthase: M446_5402.
4) CTP <=> CDP. ATP + CDP <=> ADP + CTP (R00570, EC 2.7.4.6). Catalysed by nucleoside-diphosphate kinase: M446_4361.

[Reaction sequence 25]
1) L-Histidine <=> Urocanate. L-Histidine <=> Urocanate + Ammonia (R01168, EC 4.3.1.3). Catalysed by histidine ammonia-lyase: M446_1653.
2) Urocanate <=> 4-Imidazolone-5-propanoate. 4-Imidazolone-5-propanoate <=> Urocanate + H2O (R02914, EC 4.2.1.49). Catalysed by urocanate hydratase: M446_1651.
3) 4-Imidazolone-5-propanoate <=> N-Formimino-L-glutamate. 4-Imidazolone-5-propanoate + H2O <=> N-Formimino-L-glutamate (R02288, EC 3.5.2.7). Catalysed by imidazolonepropionase: M446_1654.
4) N-Formimino-L-glutamate <=> N-Formyl-L-glutamate. N-Formimino-L-glutamate + H2O <=> N-Formyl-L-glutamate + Ammonia (R02286, EC 3.5.3.13). Catalysed by formimidoylglutamate deiminase: M446_1655.
5) N-Formyl-L-glutamate <=> L-Glutamate. N-Formyl-L-glutamate + H2O <=> Formate + L-Glutamate (R00525, EC 3.5.1.68). Catalysed by N-formylglutamate deformylase: M446_1652.

[Reaction sequence 26]
1) L-Aspartate <=> Iminoaspartate. L-Aspartate + Oxygen <=> Iminoaspartate + Hydrogen peroxide (R00481, EC 1.4.3.16). Catalysed by L-aspartate oxidase: M446_4590.
2) Iminoaspartate <=> Quinolinate. Quinolinate + 2 H2O + Orthophosphate <=> Iminoaspartate + Glycerone phosphate (R04292, EC 2.5.1.72). Catalysed by quinolinate synthase: M446_4591.
3) Quinolinate <=> Nicotinate D-ribonucleotide. Nicotinate D-ribonucleotide + Diphosphate + CO2 <=> Quinolinate + 5-Phospho-alpha-D-ribose 1-diphosphate (R03348, EC 2.4.2.19). Catalysed by nicotinate-nucleotide pyrophosphorylase (carboxylating): M446_4589.
4) Nicotinate D-ribonucleotide <=> Deamino-NAD+. ATP + Nicotinate D-ribonucleotide <=> Diphosphate + Deamino-NAD+ (R03005, EC 2.7.7.18). Catalysed by nicotinate-nucleotide adenylyltransferase: M446_4219.
5) Deamino-NAD+ <=> NAD+. ATP + Deamino-NAD+ + L-Glutamine + H2O <=> AMP + Diphosphate + NAD+ + L-Glutamate (R00257, EC 6.3.5.1). Catalysed by NAD+ synthase (glutamine-hydrolysing): M446_4906.

[Reaction sequence 27]
1) Pantothenate <=> D-4'-Phosphopantothenate. ATP + Pantothenate <=> ADP + D-4'-Phosphopantothenate (R03018, EC 2.7.1.33). Catalysed by type I pantothenate kinase: M446_6788.
2) D-4'-Phosphopantothenate <=> (R)-4'-Phosphopantothenoyl-L-cysteine. CTP + D-4'-Phosphopantothenate + L-Cysteine <=> CMP + Diphosphate + (R)-4'-Phosphopantothenoyl-L-cysteine (R04231, EC 6.3.2.5). Catalysed by phosphopantothenoylcysteine decarboxylase / phosphopantothenate---cysteine ligase: M446_6249.
3) (R)-4'-Phosphopantothenoyl-L-cysteine <=> Pantetheine 4'-phosphate. (R)-4'-Phosphopantothenoyl-L-cysteine <=> Pantetheine 4'-phosphate + CO2 (R03269, EC 4.1.1.36). Catalysed by phosphopantothenoylcysteine decarboxylase / phosphopantothenate---cysteine ligase: M446_6249.
4) Pantetheine 4'-phosphate <=> Dephospho-CoA. ATP + Pantetheine 4'-phosphate <=> Diphosphate + Dephospho-CoA (R03035, EC 2.7.7.3). Catalysed by pantetheine-phosphate adenylyltransferase: M446_4459.
5) Dephospho-CoA <=> CoA. ATP + Dephospho-CoA <=> ADP + CoA (R00130, EC 2.7.1.24). Catalysed by dephospho-CoA kinase: M446_1034.

[Reaction sequence 28]
1) Pimeloyl-[acyl-carrier protein] <=> 8-Amino-7-oxononanoate. Pimeloyl-[acyl-carrier protein] + L-Alanine <=> 8-Amino-7-oxononanoate + Acyl-carrier protein + CO2 (R10124, EC 2.3.1.47). Catalysed by 8-amino-7-oxononanoate synthase: M446_5168.
2) New starting compound: Pimeloyl-CoA <=> 8-Amino-7-oxononanoate. Pimeloyl-CoA + L-Alanine <=> 8-Amino-7-oxononanoate + CoA + CO2 (R03210, EC 2.3.1.47). Catalysed by 8-amino-7-oxononanoate synthase: M446_5168.
3) 8-Amino-7-oxononanoate <=> 7,8-Diaminononanoate. S-Adenosyl-L-methionine + 8-Amino-7-oxononanoate <=> S-Adenosyl-4-methylthio-2-oxobutanoate + 7,8-Diaminononanoate (R03231, EC 2.6.1.62). Catalysed by adenosylmethionine---8-amino-7-oxononanoate aminotransferase: M446_5166.
4) 7,8-Diaminononanoate <=> Dethiobiotin. ATP + 7,8-Diaminononanoate + CO2 <=> ADP + Orthophosphate + Dethiobiotin (R03182, EC 6.3.3.3). Catalysed by dethiobiotin synthetase: M446_5169.
5) Dethiobiotin <=> Biotin. Dethiobiotin + Sulfur donor + 2 S-Adenosyl-L-methionine + 2 e- + 2 H+ <=> Biotin + 2 L-Methionine + 2 5'-Deoxyadenosine (R01078, EC 2.8.1.6). Catalysed by biotin synthase: M446_5411.

[Reaction sequence 29]
1) GTP <=> (8S)-3',8-Cyclo-7,8-dihydroguanosine 5'-triphosphate. GTP + S-Adenosyl-L-methionine + Reduced acceptor <=> (8S)-3',8-Cyclo-7,8-dihydroguanosine 5'-triphosphate + 5'-Deoxyadenosine + L-Methionine + Acceptor (R09394, EC 4.1.99.22). Catalysed by GTP 3',8-cyclase: M446_5676, M446_6195.
2) (8S)-3',8-Cyclo-7,8-dihydroguanosine 5'-triphosphate <=> Precursor Z. (8S)-3',8-Cyclo-7,8-dihydroguanosine 5'-triphosphate + H2O <=> Precursor Z + Diphosphate (R11372, EC 4.6.1.17). Catalysed by cyclic pyranopterin monophosphate synthase: M446_5393.
3) Precursor Z <=> Molybdopterin. Precursor Z + 2 Thiocarboxy-[sulfur-carrier protein] <=> Molybdopterin + 2 Sulfur-carrier protein (R09395, EC 2.8.1.12). Catalysed by molybdopterin synthase catalytic subunit: M446_1750.
4) Molybdopterin <=> Adenylated molybdopterin. ATP + Molybdopterin <=> Diphosphate + Adenylated molybdopterin (R09726, EC 2.7.7.75). Catalysed by molybdopterin adenylyltransferase: M446_5418; molybdopterin adenylyltransferase: M446_5675.
5) Adenylated molybdopterin <=> Molybdoenzyme molybdenum cofactor. Adenylated molybdopterin + Molybdate <=> Molybdoenzyme molybdenum cofactor + AMP + H2O (R09735, EC 2.10.1.1). Catalysed by molybdopterin molybdotransferase: M446_3274, M446_3276, M446_3277, M446_3444, M446_5392.

[Reaction sequence 30]
1) D-Fructose 6-phosphate <=> D-Mannose 6-phosphate. D-Mannose 6-phosphate <=> D-Fructose 6-phosphate (R00772, EC 5.3.1.8). Catalysed by mannose-1-phosphate guanylyltransferase / mannose-6-phosphate isomerase: M446_5186.
2) D-Mannose 6-phosphate <=> D-Mannose 1-phosphate (R01818, EC 5.4.2.8). Catalysed by phosphomannomutase / phosphoglucomutase: M446_5187.
3) D-Mannose 1-phosphate <=> GDP-mannose. GTP + D-Mannose 1-phosphate <=> Diphosphate + GDP-mannose (R00885, EC 2.7.7.13). Catalysed by mannose-1-phosphate guanylyltransferase / mannose-6-phosphate isomerase: M446_5186.
4) GDP-mannose <=> GDP-4-dehydro-6-deoxy-D-mannose. GDP-mannose <=> GDP-4-dehydro-6-deoxy-D-mannose + H2O (R00888, EC 4.2.1.47). Catalysed by GDPmannose 4,6-dehydratase: M446_4019, M446_5189.
5) GDP-4-dehydro-6-deoxy-D-mannose <=> GDP-4-amino-4,6-dideoxy-alpha-D-mannose. GDP-4-amino-4,6-dideoxy-alpha-D-mannose + 2-Oxoglutarate <=> GDP-4-dehydro-6-deoxy-D-mannose + L-Glutamate (R10460, EC 2.6.1.102). Catalysed by perosamine synthetase: M446_4033.

[Reaction sequence 31]
1) IMP <=> N6-(1,2-Dicarboxyethyl)-AMP. GTP + IMP + L-Aspartate <=> GDP + Orthophosphate + N6-(1,2-Dicarboxyethyl)-AMP (R01135, EC 6.3.4.4). Catalysed by adenylosuccinate synthase: M446_6845.
2) N6-(1,2-Dicarboxyethyl)-AMP <=> AMP. N6-(1,2-Dicarboxyethyl)-AMP <=> Fumarate + AMP (R01083, EC 4.3.2.2). Catalysed by adenylosuccinate lyase: M446_6842.
3) AMP <=> ADP. ATP + AMP <=> 2 ADP (R00127, EC 2.7.4.3). Catalysed by adenylate kinase: M446_0332, M446_0783.
4) ADP <=> ATP. ATP + NDP <=> ADP + Nucleoside triphosphate (R00331, EC 2.7.4.6). Catalysed by nucleoside-diphosphate kinase: M446_4361.

[Reaction sequence 32]
1) Tetrahydrofolate <=> 5,10-Methylenetetrahydrofolate. Reaction R00945 (M446_3104, M446_5373), as in step 1 of reaction sequence 11.
2) 5,10-Methylenetetrahydrofolate <=> 5,10-Methenyltetrahydrofolate. 5,10-Methylenetetrahydrofolate + NADP+ <=> 5,10-Methenyltetrahydrofolate + NADPH (R01220, EC 1.5.1.5). Catalysed by methylenetetrahydrofolate/methylenetetrahydromethanopterin dehydrogenase (NADP+): M446_6554.
3) 5,10-Methenyltetrahydrofolate <=> 10-Formyltetrahydrofolate. 5,10-Methenyltetrahydrofolate + H2O <=> 10-Formyltetrahydrofolate + H+ (R01655, EC 3.5.4.9). Catalysed by methenyltetrahydrofolate cyclohydrolase: M446_6555.
4) 10-Formyltetrahydrofolate <=> Tetrahydrofolate. Tetrahydrofolate + Formate + ATP <=> ADP + Orthophosphate + 10-Formyltetrahydrofolate (R00943, EC 6.3.4.3). Catalysed by formate--tetrahydrofolate ligase: M446_3236.

[Reaction sequence 33]
1) beta-D-Glucose 6-phosphate <=> D-Glucono-1,5-lactone 6-phosphate. Reaction R02736 (M446_4822, M446_6708), as in step 1 of reaction sequence 5.
2) D-Glucono-1,5-lactone 6-phosphate <=> 6-Phospho-D-gluconate. Reaction R02035 (M446_6709), as in step 2 of reaction sequence 5.
3) 6-Phospho-D-gluconate <=> 2-Dehydro-3-deoxy-6-phospho-D-gluconate. 6-Phospho-D-gluconate <=> 2-Dehydro-3-deoxy-6-phospho-D-gluconate + H2O (R02036, EC 4.2.1.12). Catalysed by phosphogluconate dehydratase: M446_3524.
4) 2-Dehydro-3-deoxy-6-phospho-D-gluconate <=> D-Glyceraldehyde 3-phosphate + Pyruvate (R05605, EC 4.1.2.14). Catalysed by 2-dehydro-3-deoxyphosphogluconate aldolase / (4S)-4-hydroxy-2-oxoglutarate aldolase: M446_3071.

[Reaction sequence 34]
1) Sulfate <=> Adenylyl sulfate. ATP + Sulfate <=> Diphosphate + Adenylyl sulfate (R00529, EC 2.7.7.4). Catalysed by sulfate adenylyltransferase subunit 1: M446_5479; sulfate adenylyltransferase subunit 2: M446_5480.
2) Adenylyl sulfate <=> 3'-Phosphoadenylyl sulfate. ATP + Adenylyl sulfate <=> ADP + 3'-Phosphoadenylyl sulfate (R00509, EC 2.7.1.25). Catalysed by adenylylsulfate kinase: M446_0248.
3) 3'-Phosphoadenylyl sulfate <=> Sulfite. Thioredoxin + 3'-Phosphoadenylyl sulfate <=> Thioredoxin disulfide + Sulfite + Adenosine 3',5'-bisphosphate (R02021, EC 1.8.4.8). Catalysed by phosphoadenosine phosphosulfate reductase: M446_5481.
4) Sulfite <=> Hydrogen sulfide. Hydrogen sulfide + 3 NADP+ + 3 H2O <=> Sulfite + 3 NADPH + 3 H+ (R00858, EC 1.8.1.2). Catalysed by sulfite reductase (NADPH) flavoprotein alpha-component: M446_1598, M446_3748, M446_5483; sulfite reductase (NADPH) hemoprotein beta-component: M446_5484.

[Reaction sequence 35]
1) Glycine + Lipoylprotein <=> [Protein]-S8-aminomethyldihydrolipoyllysine + CO2 (R03425, EC 1.4.4.2). Catalysed by glycine cleavage system P protein (glycine dehydrogenase): M446_3528.
2) [Protein]-S8-aminomethyldihydrolipoyllysine + Tetrahydrofolate <=> Dihydrolipoylprotein + 5,10-Methylenetetrahydrofolate + Ammonia (R04125, EC 2.1.2.10). Catalysed by glycine cleavage system T protein (aminomethyltransferase): M446_3526.
3) Dihydrolipoylprotein <=> Lipoylprotein. Dihydrolipoylprotein + NAD+ <=> Lipoylprotein + NADH + H+ (R03815, EC 1.8.1.4). Catalysed by dihydrolipoyl dehydrogenase: M446_1241, M446_2168, M446_5901, M446_6299.
4) From the substrate of step 2: Glycine + Tetrahydrofolate <=> Ammonia + 5,10-Methylenetetrahydrofolate. Glycine + Tetrahydrofolate + NAD+ <=> 5,10-Methylenetetrahydrofolate + Ammonia + CO2 + NADH + H+ (R01221, EC 1.4.1.27). Catalysed by glycine cleavage system P protein (glycine dehydrogenase): M446_3528; dihydrolipoyl dehydrogenase: M446_1241, M446_2168, M446_5901, M446_6299; glycine cleavage system T protein (aminomethyltransferase): M446_3526; glycine cleavage system H protein: M446_3527.

[Reaction sequence 36]
1) Nitrate <=> Nitrite. Nitrite + Acceptor + H2O <=> Nitrate + Reduced acceptor (R00798, EC 1.7.99.-). Catalysed by nitrate reductase / nitrite oxidoreductase, alpha subunit: M446_5684; nitrate reductase / nitrite oxidoreductase, beta subunit: M446_5683; assimilatory nitrate reductase catalytic subunit: M446_3749; nitrate reductase gamma subunit: M446_5681; nitrate reductase (cytochrome): M446_1019; nitrate reductase (cytochrome), electron transfer subunit: M446_1018.
2) Nitrite <=> Ammonia. Ammonia + 2 H2O + 6 Oxidized ferredoxin <=> Nitrite + 6 Reduced ferredoxin + 6 H+ (R00790, EC 1.7.7.1). Catalysed by ferredoxin-nitrite reductase: M446_3747. Alternatively: Ammonia + 3 NAD+ + 2 H2O <=> Nitrite + 3 NADH + 3 H+ (R00787, EC 1.7.1.4). Catalysed by nitrite reductase [NAD(P)H] large subunit: M446_3746. Alternatively: Ammonia + 3 NADP+ + 2 H2O <=> Nitrite + 3 NADPH + 3 H+ (R00789, EC 1.7.1.4). Catalysed by nitrite reductase [NAD(P)H] large subunit: M446_3746.

[Reaction sequence 37]
1) Catechol <=> cis,cis-Muconate. Catechol + Oxygen <=> cis,cis-Muconate (R00817, EC 1.13.11.1). Catalysed by catechol 1,2-dioxygenase: M446_1328.
2) cis,cis-Muconate <=> (S)-5-Oxo-2,5-dihydrofuran-2-acetate (R06989, EC 5.5.1.1). Catalysed by muconate cycloisomerase: M446_1329, M446_3635.
3) (S)-5-Oxo-2,5-dihydrofuran-2-acetate <=> 2-Oxo-2,3-dihydrofuran-5-acetate (R06990, EC 5.3.3.4). Catalysed by muconolactone D-isomerase: M446_1330.
4) 2-Oxo-2,3-dihydrofuran-5-acetate <=> 3-Oxoadipate. 2-Oxo-2,3-dihydrofuran-5-acetate + H2O <=> 3-Oxoadipate (R02991, EC 3.1.1.24). Catalysed by 3-oxoadipate enol-lactonase / 4-carboxymuconolactone decarboxylase: M446_4655.

[Reaction sequence 38]
1) 3-Methyl-2-oxobutanoic acid + Acetyl-CoA <=> alpha-Isopropylmalate. alpha-Isopropylmalate + CoA <=> Acetyl-CoA + 3-Methyl-2-oxobutanoic acid + H2O (R01213, EC 2.3.3.13). Catalysed by 2-isopropylmalate synthase: M446_1444.
2) alpha-Isopropylmalate => (2R,3S)-3-Isopropylmalate. alpha-Isopropylmalate <=> 2-Isopropylmaleate + H2O (R03968, EC 4.2.1.33). Catalysed by 3-isopropylmalate/(R)-2-methylmalate dehydratase large subunit: M446_0819, M446_1938; 3-isopropylmalate/(R)-2-methylmalate dehydratase small subunit: M446_0040, M446_1939. Then: (2R,3S)-3-Isopropylmalate <=> 2-Isopropylmaleate + H2O (R04001, EC 4.2.1.33). Catalysed by 3-isopropylmalate/(R)-2-methylmalate dehydratase large subunit: M446_0819, M446_1938; 3-isopropylmalate/(R)-2-methylmalate dehydratase small subunit: M446_0040, M446_1939.
3) (2R,3S)-3-Isopropylmalate <=> 4-Methyl-2-oxopentanoate. (2R,3S)-3-Isopropylmalate + NAD+ <=> (2S)-2-Isopropyl-3-oxosuccinate + NADH + H+ (R04426, EC 1.1.1.85). Catalysed by 3-isopropylmalate dehydrogenase: M446_6646. Then: 4-Methyl-2-oxopentanoate + CO2 <=> (2S)-2-Isopropyl-3-oxosuccinate (R01652). Non-enzymatic.

[Reaction sequence 39 (genes listed for only part of it)]
1) Acetyl-CoA <=> Malonyl-CoA. ATP + Acetyl-CoA + HCO3- <=> ADP + Orthophosphate + Malonyl-CoA (R00742, EC 6.4.1.2). Catalysed by acetyl-CoA carboxylase, biotin carboxylase subunit: M446_5425; acetyl-CoA carboxylase carboxyl transferase subunit alpha: M446_4796; acetyl-CoA carboxylase carboxyl transferase subunit beta: M446_0476; acetyl-CoA carboxylase biotin carboxyl carrier protein: M446_5426.
2) Malonyl-CoA <=> Malonyl-[acyl-carrier protein]. Malonyl-CoA + Acyl-carrier protein <=> CoA + Malonyl-[acyl-carrier protein] (R01626, EC 2.3.1.39). Catalysed by [acyl-carrier-protein] S-malonyltransferase: M446_3200, M446_6851.
3) From the substrate of step 1: Acetyl-CoA <=> Acetyl-[acyl-carrier protein]. Reaction R01624. No gene is listed for this step.
4) Acetyl-[acyl-carrier protein] + Malonyl-[acyl-carrier protein] <=> Acetoacetyl-[acp]. Reaction R04355 (M446_2228, M446_3197, M446_4856, M446_4857), as in step 1 of reaction sequence 1.
  Alternative to steps 3-4: Acetyl-CoA + Malonyl-[acyl-carrier protein] <=> Acetoacetyl-[acp]. Acetyl-CoA + Malonyl-[acyl-carrier protein] <=> Acetoacetyl-[acp] + CoA + CO2 (R10707, EC 2.3.1.180). Catalysed by 3-oxoacyl-[acyl-carrier-protein] synthase III: M446_0174, M446_6230.

[Reaction sequence 40]
1) D-Glucose 1-phosphate <=> dTDP-glucose. dTTP + D-Glucose 1-phosphate <=> Diphosphate + dTDP-glucose (R02328, EC 2.7.7.24). Catalysed by glucose-1-phosphate thymidylyltransferase: M446_1450, M446_5838.
2) dTDP-glucose <=> dTDP-4-oxo-6-deoxy-D-glucose. dTDP-glucose <=> dTDP-4-oxo-6-deoxy-D-glucose + H2O (R06513, EC 4.2.1.46). Catalysed by dTDP-glucose 4,6-dehydratase: M446_5836.
3) dTDP-4-oxo-6-deoxy-D-glucose <=> dTDP-4-dehydro-beta-L-rhamnose (R06514, EC 5.1.3.13). Catalysed by dTDP-4-dehydrorhamnose 3,5-epimerase: M446_4988, M446_5835.
4) dTDP-4-dehydro-beta-L-rhamnose <=> dTDP-L-rhamnose. dTDP-L-rhamnose + NADP+ <=> dTDP-4-dehydro-beta-L-rhamnose + NADPH + H+ (R02777, EC 1.1.1.133). Catalysed by dTDP-4-dehydrorhamnose reductase: M446_5837.

[Reaction sequence 41 (genes listed for only part of it)]
1) D-Glucose 1-phosphate <=> UDP-glucose. UTP + D-Glucose 1-phosphate <=> Diphosphate + UDP-glucose (R00289, EC 2.7.7.9). Catalysed by UTP--glucose-1-phosphate uridylyltransferase: M446_1805.
2) UDP-glucose <=> Amylose. UDP-glucose + Amylose <=> UDP + Amylose (R00292, EC 2.4.1.11). Catalysed by glycogen synthase: M446_2285.
3) From the substrate of step 1: D-Glucose 1-phosphate <=> ADP-glucose. Reaction R00948. No gene is listed for this step.
4) ADP-glucose <=> Amylose. ADP-glucose + Amylose <=> ADP + Amylose (R02421, EC 2.4.1.21). Catalysed by starch synthase: M446_3078.
5) Amylose <=> Starch (R02110, EC 2.4.1.18). Catalysed by 1,4-alpha-glucan branching enzyme: M446_1127, M446_6806.

[Reaction sequence 42]
1) Octanoyl-[acp] <=> [Lipoyl-carrier protein E2]-N6-octanoyl-L-lysine. Octanoyl-[acp] + Lipoyl-carrier protein E2 <=> [Lipoyl-carrier protein E2]-N6-octanoyl-L-lysine + Acyl-carrier protein (R12427, EC 2.3.1.181). Catalysed by lipoyl(octanoyl) transferase: M446_5311.
2) [Lipoyl-carrier protein E2]-N6-octanoyl-L-lysine <=> Enzyme N6-(dihydrolipoyl)lysine. [Lipoyl-carrier protein E2]-N6-octanoyl-L-lysine + [Fe-S] cluster scaffold protein carrying a [4Fe-4S]2+ cluster + 2 S-Adenosyl-L-methionine + 2 Reduced [2Fe-2S] ferredoxin + 8 H+ <=> Enzyme N6-(dihydrolipoyl)lysine + [Fe-S] cluster scaffold protein + 2 Hydrogen sulfide + 4 Fe2+ + 2 L-Methionine + 2 5'-Deoxyadenosine + 2 Oxidized [2Fe-2S] ferredoxin (R12423, EC 2.8.1.8). Catalysed by lipoyl synthase: M446_1252, M446_5924.
3) From the substrate of step 1: Octanoyl-[acp] <=> [Glycine cleavage system H]-N6-octanoyl-L-lysine. Octanoyl-[acp] + Glycine cleavage system H <=> [Glycine cleavage system H]-N6-octanoyl-L-lysine + Acyl-carrier protein (R12428, EC 2.3.1.181). Catalysed by lipoyl(octanoyl) transferase: M446_5311.
4) [Glycine cleavage system H]-N6-octanoyl-L-lysine <=> Dihydrolipoylprotein. [Glycine cleavage system H]-N6-octanoyl-L-lysine + [Fe-S] cluster scaffold protein carrying a [4Fe-4S]2+ cluster + 2 S-Adenosyl-L-methionine + 2 Reduced [2Fe-2S] ferredoxin + 8 H+ <=> Dihydrolipoylprotein + [Fe-S] cluster scaffold protein + 2 Hydrogen sulfide + 4 Fe2+ + 2 L-Methionine + 2 5'-Deoxyadenosine + 2 Oxidized [2Fe-2S] ferredoxin (R12424, EC 2.8.1.8). Catalysed by lipoyl synthase: M446_1252, M446_5924.

[Reaction sequence 43]
1) GMP <=> Guanosine. GMP + H2O <=> Guanosine + Orthophosphate (R01227, EC 3.1.3.5). Catalysed by 5'/3'-nucleotidase: M446_6576; 5'-nucleotidase / UDP-sugar diphosphatase: M446_2582.
2) Guanosine <=> Guanine. Guanosine + Orthophosphate <=> Guanine + alpha-D-Ribose 1-phosphate (R02147, EC 2.4.2.1). Catalysed by purine-nucleoside phosphorylase: M446_1622; purine-nucleoside/S-methyl-5'-thioadenosine phosphorylase / adenosine deaminase: M446_3291.
3) Guanine <=> Xanthine. Guanine + H2O <=> Xanthine + Ammonia (R01676, EC 3.5.4.3). Catalysed by guanine deaminase: M446_2623.
4) Xanthine <=> Urate. Reaction R02103 (M446_0294, M446_2560, M446_2671, M446_0293, M446_2561, M446_2670, M446_1982, M446_0292, M446_2562, M446_2669), as in step 7 of reaction sequence 21.

[Reaction sequence 44]
1) L-Lysine <=> N6-Hydroxy-L-lysine. L-Lysine + Oxygen + NADPH + H+ <=> N6-Hydroxy-L-lysine + NADP+ + H2O (R00448, EC 1.14.13.59). Catalysed by lysine N6-hydroxylase: M446_5059.
2) N6-Hydroxy-L-lysine <=> N6-Acetyl-N6-hydroxy-L-lysine. Acetyl-CoA + N6-Hydroxy-L-lysine <=> CoA + N6-Acetyl-N6-hydroxy-L-lysine (R03168, EC 2.3.1.102). Catalysed by acetyl CoA:N6-hydroxylysine acetyl transferase: M446_5061.
3) N6-Acetyl-N6-hydroxy-L-lysine + Citrate <=> N2-Citryl-N6-acetyl-N6-hydroxy-L-lysine. Citrate + N6-Acetyl-N6-hydroxy-L-lysine + ATP <=> N2-Citryl-N6-acetyl-N6-hydroxy-L-lysine + AMP + Diphosphate (R10090, EC 6.3.2.38). Catalysed by N2-citryl-N6-acetyl-N6-hydroxylysine synthase: M446_5062.
4) N2-Citryl-N6-acetyl-N6-hydroxy-L-lysine <=> Aerobactin. N2-Citryl-N6-acetyl-N6-hydroxy-L-lysine + N6-Acetyl-N6-hydroxy-L-lysine + ATP <=> Aerobactin + AMP + Diphosphate (R10091, EC 6.3.2.39). Catalysed by aerobactin synthase: M446_5060.

[Reaction sequence 45]
1) 3-Phospho-D-glycerate <=> 3-Phosphonooxypyruvate. 3-Phospho-D-glycerate + NAD+ <=> 3-Phosphonooxypyruvate + NADH + H+ (R01513, EC 1.1.1.95). Catalysed by D-3-phosphoglycerate dehydrogenase / 2-oxoglutarate reductase: M446_3767, M446_6394.
2) 3-Phosphonooxypyruvate <=> O-Phospho-L-serine. O-Phospho-L-serine + 2-Oxoglutarate <=> 3-Phosphonooxypyruvate + L-Glutamate (R04173, EC 2.6.1.52). Catalysed by phosphoserine aminotransferase: M446_6395.
3) O-Phospho-L-serine <=> L-Serine. O-Phospho-L-serine + H2O <=> L-Serine + Orthophosphate (R00582, EC 3.1.3.3). Catalysed by phosphoserine phosphatase: M446_6188.

[Reaction sequence 46]
1) L-Glutamate <=> L-Glutamyl 5-phosphate. ATP + L-Glutamate <=> ADP + L-Glutamyl 5-phosphate (R00239, EC 2.7.2.11). Catalysed by glutamate 5-kinase: M446_4216.
2) L-Glutamyl 5-phosphate <=> L-Glutamate 5-semialdehyde. L-Glutamate 5-semialdehyde + Orthophosphate + NADP+ <=> L-Glutamyl 5-phosphate + NADPH + H+ (R03313, EC 1.2.1.41). Catalysed by glutamate-5-semialdehyde dehydrogenase: M446_4218.
3) L-Glutamate 5-semialdehyde <=> (S)-1-Pyrroline-5-carboxylate. L-Glutamate 5-semialdehyde <=> (S)-1-Pyrroline-5-carboxylate + H2O (R03314). Non-enzymatic.
4) (S)-1-Pyrroline-5-carboxylate <=> L-Proline. L-Proline + NADP+ <=> (S)-1-Pyrroline-5-carboxylate + NADPH + H+ (R01251, EC 1.5.1.2). Catalysed by pyrroline-5-carboxylate reductase: M446_0881.

[Reaction sequence 47]
1) Propanoyl-CoA <=> (S)-Methylmalonyl-CoA. ATP + Propanoyl-CoA + HCO3- <=> ADP + Orthophosphate + (S)-Methylmalonyl-CoA (R01859, EC 6.4.1.3). Catalysed by propionyl-CoA carboxylase alpha subunit: M446_0385; propionyl-CoA carboxylase beta subunit: M446_3811, M446_5659.
2) (S)-Methylmalonyl-CoA <=> (R)-Methylmalonyl-CoA. (R)-Methylmalonyl-CoA <=> (S)-Methylmalonyl-CoA (R02765, EC 5.1.99.1). Catalysed by methylmalonyl-CoA/ethylmalonyl-CoA epimerase: M446_4406.
3) (R)-Methylmalonyl-CoA <=> Succinyl-CoA (R00833, EC 5.4.99.2). Catalysed by methylmalonyl-CoA mutase: M446_0217, M446_3042.

[Reaction sequence 48]
1) alpha-D-Glucose <=> alpha-D-Glucose 6-phosphate. ATP + alpha-D-Glucose <=> ADP + alpha-D-Glucose 6-phosphate (R01786, EC 2.7.1.2). Catalysed by glucokinase: M446_3296.
2) alpha-D-Glucose 6-phosphate <=> D-Glucose 1-phosphate. D-Glucose 1-phosphate <=> alpha-D-Glucose 6-phosphate (R00959, EC 5.4.2.2). Catalysed by phosphoglucomutase: M446_4649; phosphomannomutase / phosphoglucomutase: M446_5187.
3) D-Glucose 1-phosphate <=> UDP-glucose. Reaction R00289 (M446_1805), as in step 1 of reaction sequence 41.

[Reaction sequence 49]
1) Phosphatidylethanolamine <=> Phosphatidyl-N-methylethanolamine. S-Adenosyl-L-methionine + Phosphatidylethanolamine <=> S-Adenosyl-L-homocysteine + Phosphatidyl-N-methylethanolamine (R02056, EC 2.1.1.17). Catalysed by phosphatidylethanolamine/phosphatidyl-N-methylethanolamine N-methyltransferase: M446_2685, M446_6272.
2) Phosphatidyl-N-methylethanolamine <=> Phosphatidyl-N-dimethylethanolamine. S-Adenosyl-L-methionine + Phosphatidyl-N-methylethanolamine <=> S-Adenosyl-L-homocysteine + Phosphatidyl-N-dimethylethanolamine (R03424, EC 2.1.1.71). Catalysed by phosphatidylethanolamine/phosphatidyl-N-methylethanolamine N-methyltransferase: M446_2685, M446_6272.
3) Phosphatidyl-N-dimethylethanolamine <=> Phosphatidylcholine. S-Adenosyl-L-methionine + Phosphatidyl-N-dimethylethanolamine <=> S-Adenosyl-L-homocysteine + Phosphatidylcholine (R01320, EC 2.1.1.71). Catalysed by phosphatidylethanolamine/phosphatidyl-N-methylethanolamine N-methyltransferase: M446_2685, M446_6272.

[Reaction sequence 50]
1) Phosphatidate <=> CDP-diacylglycerol. CTP + Phosphatidate <=> Diphosphate + CDP-diacylglycerol (R01799, EC 2.7.7.41). Catalysed by phosphatidate cytidylyltransferase: M446_0634.
2) CDP-diacylglycerol <=> Phosphatidylserine. CDP-diacylglycerol + L-Serine <=> CMP + Phosphatidylserine (R01800, EC 2.7.8.8). Catalysed by CDP-diacylglycerol---serine O-phosphatidyltransferase: M446_0693.
3) Phosphatidylserine <=> Phosphatidylethanolamine. Phosphatidylserine <=> Phosphatidylethanolamine + CO2 (R02055, EC 4.1.1.65). Catalysed by phosphatidylserine decarboxylase: M446_0692, M446_4622.

[Reaction sequence 51]
1) Carbamoyl phosphate + L-Ornithine <=> L-Citrulline. Carbamoyl phosphate + L-Ornithine <=> Orthophosphate + L-Citrulline (R01398, EC 2.1.3.3). Catalysed by ornithine carbamoyltransferase: M446_6535.
2) L-Citrulline + L-Aspartate <=> N-(L-Arginino)succinate. ATP + L-Citrulline + L-Aspartate <=> AMP + Diphosphate + N-(L-Arginino)succinate (R01954, EC 6.3.4.5). Catalysed by argininosuccinate synthase: M446_6124, M446_6641.
3) N-(L-Arginino)succinate <=> L-Arginine + Fumarate. N-(L-Arginino)succinate <=> Fumarate + L-Arginine (R01086, EC 4.3.2.1). Catalysed by argininosuccinate lyase: M446_5988.

[Reaction sequence 52]
1) GDP-mannose <=> GDP-4-dehydro-6-deoxy-D-mannose. Reaction R00888 (M446_4019, M446_5189), as in step 4 of reaction sequence 30.
2) GDP-4-dehydro-6-deoxy-D-mannose <=> GDP-6-deoxy-D-mannose. GDP-6-deoxy-D-mannose + NAD+ <=> GDP-4-dehydro-6-deoxy-D-mannose + NADH + H+ (R03397, EC 1.1.1.281). Catalysed by GDP-4-dehydro-6-deoxy-D-mannose reductase: M446_5188. Alternatively: GDP-6-deoxy-D-mannose + NADP+ <=> GDP-4-dehydro-6-deoxy-D-mannose + NADPH + H+ (R03399, EC 1.1.1.281). Catalysed by GDP-4-dehydro-6-deoxy-D-mannose reductase: M446_5188.

[Reaction sequence 53]
1) L-Serine <=> O-Acetyl-L-serine. L-Serine + Acetyl-CoA <=> O-Acetyl-L-serine + CoA (R00586, EC 2.3.1.30). Catalysed by serine O-acetyltransferase: M446_2401, M446_3579.
2) O-Acetyl-L-serine + Hydrogen sulfide <=> L-Cysteine. O-Acetyl-L-serine + Hydrogen sulfide <=> L-Cysteine + Acetate (R00897, EC 2.5.1.47). Catalysed by cysteine synthase: M446_2323, M446_4466.

[Reaction sequence 54]
1) L-Arginine <=> L-Ornithine. L-Arginine + H2O <=> L-Ornithine + Urea (R00551, EC 3.5.3.1). Catalysed by arginase: M446_1825.
2) L-Ornithine <=> Putrescine. L-Ornithine <=> Putrescine + CO2 (R00670, EC 4.1.1.17). Catalysed by ornithine decarboxylase: M446_0446.

[Reaction sequence 55]
1) L-Glutamate <=> gamma-L-Glutamyl-L-cysteine. ATP + L-Glutamate + L-Cysteine <=> ADP + Orthophosphate + gamma-L-Glutamyl-L-cysteine (R00894, EC 6.3.2.2). Catalysed by glutamate---cysteine ligase: M446_5994; glutamate---cysteine ligase / carboxylate-amine ligase: M446_2243, M446_6659.
2) gamma-L-Glutamyl-L-cysteine <=> Glutathione. ATP + gamma-L-Glutamyl-L-cysteine + Glycine <=> ADP + Orthophosphate + Glutathione (R00497, EC 6.3.2.3). Catalysed by glutathione synthase: M446_1113.

[Reaction sequence 56]
1) Acetyl-CoA <=> Acetyl phosphate. Acetyl-CoA + Orthophosphate <=> CoA + Acetyl phosphate (R00230, EC 2.3.1.8). Catalysed by phosphate acetyltransferase: M446_1569, M446_6099.
2) Acetyl phosphate <=> Acetate. ATP + Acetate <=> ADP + Acetyl phosphate (R00315, EC 2.7.2.1). Catalysed by acetate kinase: M446_1568, M446_6098.

[Reaction sequence 57]
1) (S)-Malate <=> Pyruvate + CO2. (S)-Malate + NADP+ <=> Pyruvate + CO2 + NADPH + H+ (R00216, EC 1.1.1.40). Catalysed by malate dehydrogenase (oxaloacetate-decarboxylating)(NADP+): M446_1243, M446_2472, M446_6546.
2) Pyruvate <=> Phosphoenolpyruvate. ATP + Pyruvate + Orthophosphate <=> AMP + Phosphoenolpyruvate + Diphosphate (R00206, EC 2.7.9.1). Catalysed by pyruvate, orthophosphate dikinase: M446_2710.

[Reaction sequence 58]
1) L-Proline <=> (S)-1-Pyrroline-5-carboxylate. L-Proline + Quinone <=> (S)-1-Pyrroline-5-carboxylate + Hydroquinone (R01253, EC 1.5.5.2). Catalysed by RHH-type transcriptional regulator, proline utilization regulon repressor / proline dehydrogenase / delta 1-pyrroline-5-carboxylate dehydrogenase: M446_2202.
2) (S)-1-Pyrroline-5-carboxylate <=> L-Glutamate 5-semialdehyde. L-Glutamate 5-semialdehyde <=> (S)-1-Pyrroline-5-carboxylate + H2O (R03314). Non-enzymatic.
3) L-Glutamate 5-semialdehyde <=> L-Glutamate. L-Glutamate 5-semialdehyde + NADP+ + H2O <=> L-Glutamate + NADPH + H+ (R13148, EC 1.2.1.88). Catalysed by RHH-type transcriptional regulator, proline utilization regulon repressor / proline dehydrogenase / delta 1-pyrroline-5-carboxylate dehydrogenase: M446_2202.

[Reaction sequence 59]
1) UDP-glucose <=> UDP-glucuronate. UDP-glucose + H2O + 2 NAD+ <=> UDP-glucuronate + 2 NADH + 2 H+ (R00286, EC 1.1.1.22). Catalysed by UDPglucose 6-dehydrogenase: M446_5192.
2) UDP-glucuronate <=> UDP-D-galacturonate (R01385, EC 5.1.3.6). Catalysed by UDP-glucuronate 4-epimerase: M446_3211.

[Reaction sequence 60]
1) UDP-glucose <=> UDP-alpha-D-galactose (R00291, EC 5.1.3.2). Catalysed by UDP-glucose 4-epimerase: M446_1806.
2) UDP-alpha-D-galactose <=> UDP-alpha-D-galactofuranose (R00505, EC 5.4.99.9). Catalysed by UDP-galactopyranose mutase: M446_0088, M446_5440.

[Reaction sequence 61 (genes listed for only part of it)]
1) Acetyl-CoA <=> Malonyl-CoA. Reaction R00742 (M446_5425, M446_4796, M446_0476, M446_5426), as in step 1 of reaction sequence 39.
2) Malonyl-CoA <=> 3-Oxopropanoate. Reaction R00740. No gene is listed for this step.
3) 3-Oxopropanoate <=> 3-Hydroxypropanoate. 3-Hydroxypropanoate + NADP+ <=> 3-Oxopropanoate + NADPH + H+ (R09289, EC 1.1.1.-). Catalysed by 3-hydroxy acid dehydrogenase / malonic semialdehyde reductase: M446_0833.
4) 3-Hydroxypropanoate <=> 3-Hydroxypropionyl-CoA. Reaction R09286. No gene is listed for this step.
5) 3-Hydroxypropionyl-CoA <=> Propenoyl-CoA. 3-Hydroxypropionyl-CoA <=> Propenoyl-CoA + H2O (R03045, EC 4.2.1.17). Catalysed by enoyl-CoA hydratase: M446_4606; 3-hydroxyacyl-CoA dehydrogenase / enoyl-CoA hydratase / 3-hydroxybutyryl-CoA epimerase: M446_3281.
6) Propenoyl-CoA <=> Propanoyl-CoA. Propanoyl-CoA + NADP+ <=> Propenoyl-CoA + NADPH + H+ (R00919, EC 1.3.1.-). Catalysed by acrylyl-CoA reductase (NADPH): M446_2365.
7) Propanoyl-CoA <=> (S)-Methylmalonyl-CoA. Reaction R01859 (M446_0385, M446_3811, M446_5659), as in step 1 of reaction sequence 47.
8) (S)-Methylmalonyl-CoA <=> (R)-Methylmalonyl-CoA. Reaction R02765 (M446_4406), as in step 2 of reaction sequence 47.
9) (R)-Methylmalonyl-CoA <=> Succinyl-CoA. Reaction R00833 (M446_0217, M446_3042), as in step 3 of reaction sequence 47.
10) Succinyl-CoA <=> Succinate. Reaction R00406. No gene is listed for this step.

This pathway is Metabolic pathways - Methylobacterium sp. 4-46.
KEGG pathway met01100
